Beta-alanine metabolism in Salmonella enterica subsp enterica serovar Paratyphi A str ZJ98 53
Subsystem of AGORA2 Salmonella enterica subsp enterica serovar Paratyphi A str ZJ98 53, a genome-scale metabolic model of Salmonella enterica subsp enterica serovar Paratyphi A str ZJ98 53, version 2.01. It holds 4 reactions and 3 genes.

1. Aminobutyraldehyde Dehydrogenase (ABUTD), EC 1.2.1.-, 1.2.1.19, 1.2.1.3
   4-Aminobutanal + H2O + NAD+ → 4-Aminobutanoate + 2 H+ + NADH  (cytosol)
   Genes: ZJSPA_RS20110 or ZJSPA_RS12485

2. 4-Aminobutyraldehyde:nad[c]+ oxidoreductase (ABUTR), EC 1.2.1.3
   4-Aminobutanal + H2O + NADP+ ⇌ 4-Aminobutanoate + 2 H+ + NADPH  (cytosol)
   Genes: ZJSPA_RS20110

3. Aspartate 1-Decarboxylase (ASP1DC), EC 4.1.1.11, 4.1.1.15
   L-aspartate + H+ → beta-alanine + CO2  (cytosol)
   Genes: 1072572.3.141.peg

4. Beta-Aminopropion Aldehyde:NAD+ Oxidoreductase (BAMPPALDOX)
   beta-Aminopropion aldehyde + H2O + NAD+ → beta-alanine + 2 H+ + NADH  (cytosol)
   Genes: ZJSPA_RS20110